Pathway: Metabolic pathways - Fulvia fulva (part 5 of 11)
KEGG pathway ffu01100
Organism: Fulvia fulva (Eukaryotes > Fungi > Ascomycetes > Dothideomycetes)
Derived from the reference map by orthology, which does not show that the pathway is active here.

Aflatoxin biosynthesis, malonyl-CoA => aflatoxin B1 (module M00937, partly present):
Step 16: Sterigmatocystin <=> O-Methylsterigmatocystin. Reaction R03111. No gene is listed for this step.
Step 17: O-Methylsterigmatocystin <=> Aflatoxin B1. Reaction R10319. No gene is listed for this step.

GPI-anchor biosynthesis, core oligosaccharide (module M00065, partly present):
Step 1: 1-Phosphatidyl-D-myo-inositol <=> (GlcNAc)1 (Ino-P)1. UDP-N-acetyl-D-glucosamine + 1-Phosphatidyl-D-myo-inositol <=> UDP + G00143 (R05916, EC 2.4.1.198). Catalysed by phosphatidylinositol N-acetylglucosaminyltransferase subunit A: CLAFUR5_03047; phosphatidylinositol N-acetylglucosaminyltransferase subunit H: CLAFUR5_04252; phosphatidylinositol N-acetylglucosaminyltransferase subunit C: CLAFUR5_14151; phosphatidylinositol N-acetylglucosaminyltransferase subunit Q: CLAFUR5_12727; phosphatidylinositol N-acetylglucosaminyltransferase subunit P: CLAFUR5_07588; dolichol phosphate-mannose biosynthesis regulatory protein: CLAFUR5_00948.
Step 2: (GlcNAc)1 (Ino-P)1 <=> (GlcN)1 (Ino-P)1. G00143 + H2O <=> G00144 + Acetate (R05917, EC 3.5.1.89). Catalysed by N-acetylglucosaminylphosphatidylinositol deacetylase: CLAFUR5_03724, CLAFUR5_05568.
Step 3: (GlcN)1 (Ino-P)1 <=> (GlcN)1 (Ino(acyl)-P)1. G00144 + Palmitoyl-CoA <=> G00145 + CoA (R05918, EC 2.3.-.-). Catalysed by glucosaminylphosphatidylinositol acyltransferase: CLAFUR5_11974.
Step 4: (GlcN)1 (Ino(acyl)-P)1 <=> (GlcN)1 (Ino(acyl)-P)1 (Man)1. Dolichyl phosphate D-mannose + G00145 <=> Dolichyl phosphate + G00146 (R05919, EC 2.4.1.-). Catalysed by GPI mannosyltransferase 1 subunit M: CLAFUR5_01595.
Step 5: (GlcN)1 (Ino(acyl)-P)1 (Man)1 <=> (GlcN)1 (Ino(acyl)-P)1 (Man)2. G00146 + Dolichyl phosphate D-mannose <=> G13128 + Dolichyl phosphate (R12350, EC 2.4.1.-). Catalysed by GPI mannosyltransferase 2: CLAFUR5_06498.
Step 6: (GlcN)1 (Ino(acyl)-P)1 (Man)2 <=> (GlcN)1 (Ino(acyl)-P)1 (Man)2 (EtN)1 (P)1. G13128 + Phosphatidylethanolamine <=> G00148 + 1,2-Diacyl-sn-glycerol (R12351, EC 2.7.-.-). Catalysed by GPI ethanolamine phosphate transferase 1: CLAFUR5_08637.
Step 7: (GlcN)1 (Ino(acyl)-P)1 (Man)2 (EtN)1 (P)1 <=> (GlcN)1 (Ino(acyl)-P)1 (Man)3 (EtN)1 (P)1. Dolichyl phosphate D-mannose + G00148 <=> Dolichyl phosphate + G00149 (R05922, EC 2.4.1.-). Catalysed by GPI mannosyltransferase 3: CLAFUR5_13469.
Step 8: (GlcN)1 (Ino(acyl)-P)1 (Man)3 (EtN)1 (P)1 <=> (GlcN)1 (Ino(acyl)-P)1 (Man)3 (EtN)2 (P)2. Phosphatidylethanolamine + G00149 <=> 1,2-Diacyl-sn-glycerol + G13044 (R08107, EC 2.7.-.-). Catalysed by GPI ethanolamine phosphate transferase 2/3 subunit F: CLAFUR5_01264; GPI ethanolamine phosphate transferase 3 subunit O: CLAFUR5_03316.
Step 9: (GlcN)1 (Ino(acyl)-P)1 (Man)3 (EtN)2 (P)2 <=> (GlcN)1 (Ino(acyl)-P)1 (Man)3 (EtN)3 (P)3. Phosphatidylethanolamine + G13044 <=> 1,2-Diacyl-sn-glycerol + G13152 (R12702, EC 2.7.-.-). Catalysed by GPI ethanolamine phosphate transferase 2/3 subunit F: CLAFUR5_01264; ethanolamine phosphate transferase 2 subunit G: CLAFUR5_07240.

Heme biosynthesis, plants and bacteria, glutamate => heme (module M00121, partly present):
Step 1: L-Glutamate <=> L-Glutamyl-tRNA(Glu). tRNA(Glu) + L-Glutamate + ATP <=> L-Glutamyl-tRNA(Glu) + Diphosphate + AMP (R05578, EC 6.1.1.17). Catalysed by glutamyl-tRNA synthetase: CLAFUR5_03817, CLAFUR5_07615.
Step 2: L-Glutamyl-tRNA(Glu) <=> (S)-4-Amino-5-oxopentanoate. Reaction R04109. No gene is listed for this step.
Step 3: (S)-4-Amino-5-oxopentanoate <=> 5-Aminolevulinate. 5-Aminolevulinate <=> (S)-4-Amino-5-oxopentanoate (R02272, EC 5.4.3.8). Catalysed by glutamate-1-semialdehyde 2,1-aminomutase: CLAFUR5_11251.
Step 4: 5-Aminolevulinate <=> Porphobilinogen. Reaction R00036 (CLAFUR5_13920), as in step 2 of module M00868.
Step 5: Porphobilinogen <=> Hydroxymethylbilane. Reaction R00084 (CLAFUR5_03203), as in step 3 of module M00868.
Step 6: Hydroxymethylbilane <=> Uroporphyrinogen III. Reaction R03165 (CLAFUR5_09137), as in step 4 of module M00868.
Step 7: Uroporphyrinogen III <=> Coproporphyrinogen III. Reaction R03197 (CLAFUR5_08701), as in step 5 of module M00868.
Step 8: Coproporphyrinogen III <=> Protoporphyrinogen IX. Reaction R03220 (CLAFUR5_03766), as in step 6 of module M00868.
Step 9: Protoporphyrinogen IX <=> Protoporphyrin. Reaction R03222 (CLAFUR5_08948), as in step 7 of module M00868.
Step 10: Protoporphyrin <=> Heme. Reaction R00310 (CLAFUR5_05518), as in step 8 of module M00868.

Tetrahydrofolate biosynthesis, GTP => THF (module M00126, partly present):
Step 1: GTP <=> Formamidopyrimidine nucleoside triphosphate. GTP + H2O <=> Formamidopyrimidine nucleoside triphosphate (R00428, EC 3.5.4.16). Catalysed by GTP cyclohydrolase IA: CLAFUR5_07594, CLAFUR5_09158.
Step 2: Formamidopyrimidine nucleoside triphosphate <=> 2,5-Diaminopyrimidine nucleoside triphosphate. Formamidopyrimidine nucleoside triphosphate + H2O <=> 2,5-Diaminopyrimidine nucleoside triphosphate + Formate (R05046, EC 3.5.4.16). Catalysed by GTP cyclohydrolase IA: CLAFUR5_07594, CLAFUR5_09158.
Step 3: 2,5-Diaminopyrimidine nucleoside triphosphate <=> 2,5-Diamino-6-(5'-triphosphoryl-3',4'-trihydroxy-2'-oxopentyl)-amino-4-oxopyrimidine (R05048, EC 3.5.4.16). Catalysed by GTP cyclohydrolase IA: CLAFUR5_07594, CLAFUR5_09158.
Step 4: 2,5-Diamino-6-(5'-triphosphoryl-3',4'-trihydroxy-2'-oxopentyl)-amino-4-oxopyrimidine <=> 7,8-Dihydroneopterin 3'-triphosphate. 7,8-Dihydroneopterin 3'-triphosphate + H2O <=> 2,5-Diamino-6-(5'-triphosphoryl-3',4'-trihydroxy-2'-oxopentyl)-amino-4-oxopyrimidine (R04639, EC 3.5.4.16). Catalysed by GTP cyclohydrolase IA: CLAFUR5_07594, CLAFUR5_09158.
Step 5: 7,8-Dihydroneopterin 3'-triphosphate <=> Dihydroneopterin phosphate. Reaction R04638. No gene is listed for this step.
Step 6: Dihydroneopterin phosphate <=> 7,8-Dihydroneopterin. Reaction R04621. No gene is listed for this step.
Alternative to steps 5-6: 7,8-Dihydroneopterin 3'-triphosphate <=> 7,8-Dihydroneopterin. 7,8-Dihydroneopterin 3'-triphosphate + 3 H2O <=> 7,8-Dihydroneopterin + 3 Orthophosphate (R04620, EC 3.1.3.1). Catalysed by alkaline phosphatase: CLAFUR5_04601; alkaline phosphatase D: CLAFUR5_02566, CLAFUR5_05707, CLAFUR5_07238.
Step 7: 7,8-Dihydroneopterin <=> 6-(Hydroxymethyl)-7,8-dihydropterin. Reaction R03504. No gene is listed for this step.
Step 8: 6-(Hydroxymethyl)-7,8-dihydropterin <=> 6-Hydroxymethyl-7,8-dihydropterin diphosphate. Reaction R03503. No gene is listed for this step.
Step 9: From the product of step 7: 6-(Hydroxymethyl)-7,8-dihydropterin <=> Dihydropteroate. Reaction R03066. No gene is listed for this step.
Step 10: From the product of step 8: 6-Hydroxymethyl-7,8-dihydropterin diphosphate <=> Dihydropteroate. Reaction R03067. No gene is listed for this step.
Step 11: Dihydropteroate <=> Dihydrofolate. ATP + Dihydropteroate + L-Glutamate <=> ADP + Orthophosphate + Dihydrofolate (R02237, EC 6.3.2.12, 6.3.2.17). Catalysed by folylpolyglutamate synthase: CLAFUR5_02014, CLAFUR5_07946; dihydrofolate synthase: CLAFUR5_14046.
Step 12: Dihydrofolate <=> Tetrahydrofolate. Tetrahydrofolate + NAD+ <=> Dihydrofolate + NADH + H+ (R00936, EC 1.5.1.3). Catalysed by dihydrofolate reductase: CLAFUR5_06105. Alternatively: Tetrahydrofolate + NADP+ <=> Dihydrofolate + NADPH + H+ (R00939, EC 1.5.1.3). Catalysed by dihydrofolate reductase: CLAFUR5_06105.

De novo purine biosynthesis, PRPP + glutamine => IMP (module M00048, partly present):
Step 1: 5-Phospho-alpha-D-ribose 1-diphosphate + L-Glutamine <=> 5-Phosphoribosylamine. 5-Phosphoribosylamine + Diphosphate + L-Glutamate <=> L-Glutamine + 5-Phospho-alpha-D-ribose 1-diphosphate + H2O (R01072, EC 2.4.2.14). Catalysed by amidophosphoribosyltransferase: CLAFUR5_02254.
Step 2: 5-Phosphoribosylamine <=> 5'-Phosphoribosylglycinamide. Reaction R04144. No gene is listed for this step.
Step 3: 5'-Phosphoribosylglycinamide <=> 5'-Phosphoribosyl-N-formylglycinamide. 10-Formyltetrahydrofolate + 5'-Phosphoribosylglycinamide <=> Tetrahydrofolate + 5'-Phosphoribosyl-N-formylglycinamide (R04325, EC 2.1.2.2). Catalysed by phosphoribosylglycinamide formyltransferase: CLAFUR5_04960.
Step 4: 5'-Phosphoribosyl-N-formylglycinamide <=> 2-(Formamido)-N1-(5'-phosphoribosyl)acetamidine. ATP + 5'-Phosphoribosyl-N-formylglycinamide + L-Glutamine + H2O <=> ADP + Orthophosphate + 2-(Formamido)-N1-(5'-phosphoribosyl)acetamidine + L-Glutamate (R04463, EC 6.3.5.3). Catalysed by phosphoribosylformylglycinamidine synthase: CLAFUR5_07743.
Step 5: 2-(Formamido)-N1-(5'-phosphoribosyl)acetamidine <=> Aminoimidazole ribotide. Reaction R04208. No gene is listed for this step.
Step 6: Aminoimidazole ribotide <=> 5-Carboxyamino-1-(5-phospho-D-ribosyl)imidazole. Reaction R07404. No gene is listed for this step.
Step 7: 5-Carboxyamino-1-(5-phospho-D-ribosyl)imidazole <=> 1-(5-Phospho-D-ribosyl)-5-amino-4-imidazolecarboxylate. Reaction R07405. No gene is listed for this step.
Alternative to steps 6-7: Aminoimidazole ribotide <=> 1-(5-Phospho-D-ribosyl)-5-amino-4-imidazolecarboxylate. 1-(5-Phospho-D-ribosyl)-5-amino-4-imidazolecarboxylate <=> Aminoimidazole ribotide + CO2 (R04209, EC 4.1.1.21). Catalysed by phosphoribosylaminoimidazole carboxylase: CLAFUR5_09769.
Step 8: 1-(5-Phospho-D-ribosyl)-5-amino-4-imidazolecarboxylate <=> 1-(5'-Phosphoribosyl)-5-amino-4-(N-succinocarboxamide)-imidazole. ATP + 1-(5-Phospho-D-ribosyl)-5-amino-4-imidazolecarboxylate + L-Aspartate <=> ADP + Orthophosphate + 1-(5'-Phosphoribosyl)-5-amino-4-(N-succinocarboxamide)-imidazole (R04591, EC 6.3.2.6). Catalysed by phosphoribosylaminoimidazole-succinocarboxamide synthase: CLAFUR5_14194.
Step 9: 1-(5'-Phosphoribosyl)-5-amino-4-(N-succinocarboxamide)-imidazole <=> 1-(5'-Phosphoribosyl)-5-amino-4-imidazolecarboxamide. 1-(5'-Phosphoribosyl)-5-amino-4-(N-succinocarboxamide)-imidazole <=> Fumarate + 1-(5'-Phosphoribosyl)-5-amino-4-imidazolecarboxamide (R04559, EC 4.3.2.2). Catalysed by adenylosuccinate lyase: CLAFUR5_06061.
Step 10: 1-(5'-Phosphoribosyl)-5-amino-4-imidazolecarboxamide <=> 1-(5'-Phosphoribosyl)-5-formamido-4-imidazolecarboxamide. 10-Formyltetrahydrofolate + 1-(5'-Phosphoribosyl)-5-amino-4-imidazolecarboxamide <=> Tetrahydrofolate + 1-(5'-Phosphoribosyl)-5-formamido-4-imidazolecarboxamide (R04560, EC 2.1.2.3). Catalysed by phosphoribosylaminoimidazolecarboxamide formyltransferase / IMP cyclohydrolase: CLAFUR5_12342.
Step 11: 1-(5'-Phosphoribosyl)-5-formamido-4-imidazolecarboxamide <=> IMP. IMP + H2O <=> 1-(5'-Phosphoribosyl)-5-formamido-4-imidazolecarboxamide (R01127, EC 3.5.4.10). Catalysed by phosphoribosylaminoimidazolecarboxamide formyltransferase / IMP cyclohydrolase: CLAFUR5_12342.

Photorespiration (module M00532, partly present):
Step 1: D-Ribulose 1,5-bisphosphate <=> 2-Phosphoglycolate + 3-Phospho-D-glycerate. Reaction R03140. No gene is listed for this step.
Step 2: 2-Phosphoglycolate <=> Glycolate. Reaction R01334. No gene is listed for this step.
Step 3: Glycolate + Oxygen <=> Glyoxylate + Hydrogen peroxide (R00475, EC 1.1.3.15). Catalysed by (S)-2-hydroxy-acid oxidase: CLAFUR5_00365, CLAFUR5_03942, CLAFUR5_09622, CLAFUR5_09992.
Step 4: Hydrogen peroxide => Oxygen. 2 Hydrogen peroxide <=> Oxygen + 2 H2O (R00009, EC 1.11.1.6). Catalysed by catalase: CLAFUR5_00379, CLAFUR5_04471, CLAFUR5_05660, CLAFUR5_06233, CLAFUR5_08278.
Step 5: From the product of step 3: Glyoxylate + L-Glutamate <=> 2-Oxoglutarate + Glycine. Glycine + 2-Oxoglutarate <=> Glyoxylate + L-Glutamate (R00372, EC 2.6.1.44). Catalysed by alanine-glyoxylate transaminase / serine-glyoxylate transaminase / serine-pyruvate transaminase: CLAFUR5_01853, CLAFUR5_13599.
Alternative to step 5: Glyoxylate <=> Glycine. L-Alanine + Glyoxylate <=> Pyruvate + Glycine (R00369, EC 2.6.1.44). Catalysed by alanine-glyoxylate transaminase / serine-glyoxylate transaminase / serine-pyruvate transaminase: CLAFUR5_01853, CLAFUR5_13599.
Step 6: Glycine <=> L-Serine. Reaction R00945 (CLAFUR5_09618, CLAFUR5_13036), as in step 1 of module M00141.
Step 7: L-Serine + Glyoxylate <=> Hydroxypyruvate + Glycine (R00588, EC 2.6.1.45). Catalysed by alanine-glyoxylate transaminase / serine-glyoxylate transaminase / serine-pyruvate transaminase: CLAFUR5_01853, CLAFUR5_13599.
Step 8: Hydroxypyruvate <=> D-Glycerate. D-Glycerate + NAD+ <=> Hydroxypyruvate + NADH + H+ (R01388, EC 1.1.1.26). Catalysed by glyoxylate reductase: CLAFUR5_06321, CLAFUR5_06411.
Step 9: D-Glycerate <=> 3-Phospho-D-glycerate. Reaction R01514. No gene is listed for this step.
Step 10: From the product of step 7: Glycine <=> Ammonia. Reaction R01221 (CLAFUR5_10196, CLAFUR5_09149, CLAFUR5_02040, CLAFUR5_03746), as in step 4 of module M00621.

Siroheme biosynthesis, glutamyl-tRNA => siroheme (module M00846, partly present):
Step 1: L-Glutamyl-tRNA(Glu) <=> (S)-4-Amino-5-oxopentanoate. Reaction R04109. No gene is listed for this step.
Step 2: (S)-4-Amino-5-oxopentanoate <=> 5-Aminolevulinate. Reaction R02272 (CLAFUR5_11251), as in step 3 of module M00121.
Step 3: 5-Aminolevulinate <=> Porphobilinogen. Reaction R00036 (CLAFUR5_13920), as in step 2 of module M00868.
Step 4: Porphobilinogen <=> Hydroxymethylbilane. Reaction R00084 (CLAFUR5_03203), as in step 3 of module M00868.
Step 5: Hydroxymethylbilane <=> Uroporphyrinogen III. Reaction R03165 (CLAFUR5_09137), as in step 4 of module M00868.
Step 6: Uroporphyrinogen III <=> Precorrin 2. 2 S-Adenosyl-L-methionine + Uroporphyrinogen III <=> 2 S-Adenosyl-L-homocysteine + Precorrin 2 (R03194, EC 2.1.1.107). Catalysed by uroporphyrin-III C-methyltransferase: CLAFUR5_14397.
Step 7: Precorrin 2 <=> Sirohydrochlorin. Precorrin 2 + NAD+ <=> Sirohydrochlorin + NADH + H+ (R03947, EC 1.3.1.76). Catalysed by precorrin-2 dehydrogenase / sirohydrochlorin ferrochelatase: CLAFUR5_02481.
Step 8: Sirohydrochlorin <=> Siroheme. Siroheme + 2 H+ <=> Fe2+ + Sirohydrochlorin (R02864, EC 4.99.1.4). Catalysed by precorrin-2 dehydrogenase / sirohydrochlorin ferrochelatase: CLAFUR5_02481.

Heme biosynthesis, bacteria, glutamyl-tRNA => coproporphyrin III => heme (module M00926, partly present):
Step 1: L-Glutamyl-tRNA(Glu) <=> (S)-4-Amino-5-oxopentanoate. Reaction R04109. No gene is listed for this step.
Step 2: (S)-4-Amino-5-oxopentanoate <=> 5-Aminolevulinate. Reaction R02272 (CLAFUR5_11251), as in step 3 of module M00121.
Step 3: 5-Aminolevulinate <=> Porphobilinogen. Reaction R00036 (CLAFUR5_13920), as in step 2 of module M00868.
Step 4: Porphobilinogen <=> Hydroxymethylbilane. Reaction R00084 (CLAFUR5_03203), as in step 3 of module M00868.
Step 5: Hydroxymethylbilane <=> Uroporphyrinogen III. Reaction R03165 (CLAFUR5_09137), as in step 4 of module M00868.
Step 6: Uroporphyrinogen III <=> Coproporphyrinogen III. Reaction R03197 (CLAFUR5_08701), as in step 5 of module M00868.
Step 7: Coproporphyrinogen III <=> Coproporphyrin III. Coproporphyrinogen III + 3 Oxygen <=> Coproporphyrin III + 3 Hydrogen peroxide (R04178, EC 1.3.3.15). Catalysed by protoporphyrinogen/coproporphyrinogen III oxidase: CLAFUR5_08948.
Step 8: Coproporphyrin III <=> Fe-coproporphyrin III. Fe-coproporphyrin III + 2 H+ <=> Coproporphyrin III + Fe2+ (R11329, EC 4.99.1.9). Catalysed by protoporphyrin/coproporphyrin ferrochelatase: CLAFUR5_05518.
Step 9: Fe-coproporphyrin III <=> Heme. Reaction R11522. No gene is listed for this step.

Riboflavin biosynthesis, fungi, GTP => riboflavin/FMN/FAD (module M00911, partly present):
Step 1: GTP <=> 2,5-Diamino-6-(5-phospho-D-ribosylamino)pyrimidin-4(3H)-one. GTP + 4 H2O <=> Formate + 2,5-Diamino-6-(5-phospho-D-ribosylamino)pyrimidin-4(3H)-one + 2 Orthophosphate (R00425, EC 3.5.4.25). Catalysed by GTP cyclohydrolase II: CLAFUR5_01872.
Step 2: 2,5-Diamino-6-(5-phospho-D-ribosylamino)pyrimidin-4(3H)-one => 2,5-Diamino-6-(5-phospho-D-ribitylamino)pyrimidin-4(3H)-one. 2,5-Diamino-6-(5-phospho-D-ribosylamino)pyrimidin-4(3H)-one + NADH + H+ <=> 2,5-Diamino-6-(5-phospho-D-ribitylamino)pyrimidin-4(3H)-one + NAD+ (R09375, EC 1.1.1.302). Catalysed by 2,5-diamino-6-(ribosylamino)-4(3H)-pyrimidinone 5'-phosphate reductase: CLAFUR5_04586. Alternatively: 2,5-Diamino-6-(5-phospho-D-ribosylamino)pyrimidin-4(3H)-one + NADPH + H+ <=> 2,5-Diamino-6-(5-phospho-D-ribitylamino)pyrimidin-4(3H)-one + NADP+ (R09376, EC 1.1.1.302). Catalysed by 2,5-diamino-6-(ribosylamino)-4(3H)-pyrimidinone 5'-phosphate reductase: CLAFUR5_04586.
Step 3: 2,5-Diamino-6-(5-phospho-D-ribitylamino)pyrimidin-4(3H)-one <=> 5-Amino-6-(5'-phospho-D-ribitylamino)uracil. Reaction R09377. No gene is listed for this step.
Step 4: 5-Amino-6-(5'-phospho-D-ribitylamino)uracil <=> 5-Amino-6-(1-D-ribitylamino)uracil. Reaction R07280. No gene is listed for this step.
Step 5: New starting compound: D-Ribulose 5-phosphate <=> L-3,4-Dihydroxybutan-2-one 4-phosphate. D-Ribulose 5-phosphate <=> L-3,4-Dihydroxybutan-2-one 4-phosphate + Formate (R07281, EC 4.1.99.12). Catalysed by 3,4-dihydroxy 2-butanone 4-phosphate synthase: CLAFUR5_05786.
Step 6: 5-Amino-6-(1-D-ribitylamino)uracil + L-3,4-Dihydroxybutan-2-one 4-phosphate <=> 6,7-Dimethyl-8-(D-ribityl)lumazine. 5-Amino-6-(1-D-ribitylamino)uracil + L-3,4-Dihydroxybutan-2-one 4-phosphate <=> 6,7-Dimethyl-8-(D-ribityl)lumazine + 2 H2O + Orthophosphate (R04457, EC 2.5.1.78). Catalysed by 6,7-dimethyl-8-ribityllumazine synthase: CLAFUR5_12253.
Step 7: 6,7-Dimethyl-8-(D-ribityl)lumazine <=> Riboflavin. 2 6,7-Dimethyl-8-(D-ribityl)lumazine <=> Riboflavin + 5-Amino-6-(1-D-ribitylamino)uracil (R00066, EC 2.5.1.9). Catalysed by riboflavin synthase: CLAFUR5_10090.
Step 8: Riboflavin <=> FMN. ATP + Riboflavin <=> ADP + FMN (R00549, EC 2.7.1.26). Catalysed by riboflavin kinase: CLAFUR5_00688.
Step 9: FMN <=> FAD. ATP + FMN <=> Diphosphate + FAD (R00161, EC 2.7.7.2). Catalysed by FAD synthetase: CLAFUR5_11341.

Purine degradation, xanthine => urea (module M00546, partly present):
Step 1: Xanthine <=> Urate. Reaction R02103 (CLAFUR5_01414), as in step 7 of module M00958. Alternatively: Reaction R02107 (CLAFUR5_01414), as in step 7 of module M00958.
Step 2: Urate <=> 5-Hydroxyisourate. Urate + Oxygen + H2O <=> 5-Hydroxyisourate + Hydrogen peroxide (R02106, EC 1.7.3.3). Catalysed by urate oxidase: CLAFUR5_09863.
Step 3: 5-Hydroxyisourate <=> 5-Hydroxy-2-oxo-4-ureido-2,5-dihydro-1H-imidazole-5-carboxylate. 5-Hydroxyisourate + H2O <=> 5-Hydroxy-2-oxo-4-ureido-2,5-dihydro-1H-imidazole-5-carboxylate (R06601, EC 3.5.2.17). Catalysed by 5-hydroxyisourate hydrolase: CLAFUR5_11811.
Step 4: 5-Hydroxy-2-oxo-4-ureido-2,5-dihydro-1H-imidazole-5-carboxylate <=> (S)-Allantoin. Reaction R06604. No gene is listed for this step.
Step 5: (S)-Allantoin <=> Allantoate. (S)-Allantoin + H2O <=> Allantoate (R02425, EC 3.5.2.5). Catalysed by allantoinase: CLAFUR5_09761.
Step 6: Allantoate <=> Urea. Allantoate + H2O <=> (S)-Ureidoglycolate + Urea (R02422, EC 3.5.3.4). Catalysed by allantoicase: CLAFUR5_09139.

NAD biosynthesis, tryptophan => quinolinate => NAD (module M00912, partly present):
Step 1: L-Tryptophan <=> L-Formylkynurenine. L-Tryptophan + Oxygen <=> L-Formylkynurenine (R00678, EC 1.13.11.52). Catalysed by indoleamine 2,3-dioxygenase: CLAFUR5_00304, CLAFUR5_06900, CLAFUR5_12265.
Step 2: L-Formylkynurenine <=> L-Kynurenine. Reaction R01959. No gene is listed for this step.
Step 3: L-Kynurenine <=> 3-Hydroxy-L-kynurenine. Reaction R01960. No gene is listed for this step.
Step 4: 3-Hydroxy-L-kynurenine <=> 3-Hydroxyanthranilate. 3-Hydroxy-L-kynurenine + H2O <=> 3-Hydroxyanthranilate + L-Alanine (R02668, EC 3.7.1.3). Catalysed by kynureninase: CLAFUR5_06899.
Step 5: 3-Hydroxyanthranilate <=> 2-Amino-3-carboxymuconate semialdehyde. 3-Hydroxyanthranilate + Oxygen <=> 2-Amino-3-carboxymuconate semialdehyde (R02665, EC 1.13.11.6). Catalysed by 3-hydroxyanthranilate 3,4-dioxygenase: CLAFUR5_07896.
Step 6: 2-Amino-3-carboxymuconate semialdehyde <=> Quinolinate. Quinolinate + H2O <=> 2-Amino-3-carboxymuconate semialdehyde (R04293). Non-enzymatic.
Step 7: Quinolinate <=> Nicotinate D-ribonucleotide. Nicotinate D-ribonucleotide + Diphosphate + CO2 <=> Quinolinate + 5-Phospho-alpha-D-ribose 1-diphosphate (R03348, EC 2.4.2.19). Catalysed by nicotinate-nucleotide pyrophosphorylase (carboxylating): CLAFUR5_13120.
Step 8: Nicotinate D-ribonucleotide <=> Deamino-NAD+. ATP + Nicotinate D-ribonucleotide <=> Diphosphate + Deamino-NAD+ (R03005, EC 2.7.7.1, 2.7.7.18). Catalysed by nicotinamide mononucleotide adenylyltransferase: CLAFUR5_00016; nicotinamide-nucleotide adenylyltransferase: CLAFUR5_13693.
Step 9: Deamino-NAD+ <=> NAD+. ATP + Deamino-NAD+ + L-Glutamine + H2O <=> AMP + Diphosphate + NAD+ + L-Glutamate (R00257, EC 6.3.5.1). Catalysed by NAD+ synthase (glutamine-hydrolysing): CLAFUR5_04779.

Ascorbate biosynthesis, animals, glucose-1P => ascorbate (module M00129, partly present):
Step 1: D-Glucose 1-phosphate <=> UDP-glucose. Reaction R00289 (CLAFUR5_04008), as in step 3 of module M00549.
Step 2: UDP-glucose <=> UDP-glucuronate. UDP-glucose + H2O + 2 NAD+ <=> UDP-glucuronate + 2 NADH + 2 H+ (R00286, EC 1.1.1.22). Catalysed by UDPglucose 6-dehydrogenase: CLAFUR5_11429.
Step 3: UDP-glucuronate <=> beta-D-Glucuronoside. Reaction R01383. No gene is listed for this step.
Step 4: beta-D-Glucuronoside <=> D-Glucuronate. Reaction R01478. No gene is listed for this step.
Step 5: D-Glucuronate <=> L-Gulonate. L-Gulonate + NADP+ <=> D-Glucuronate + NADPH + H+ (R01481, EC 1.1.1.2). Catalysed by alcohol dehydrogenase (NADP+): CLAFUR5_00844, CLAFUR5_00845, CLAFUR5_02020, CLAFUR5_03913, CLAFUR5_05589, CLAFUR5_06047, CLAFUR5_06425, CLAFUR5_06692.
Step 6: L-Gulonate <=> L-Gulono-1,4-lactone. L-Gulono-1,4-lactone + H2O <=> L-Gulonate (R02933, EC 3.1.1.17). Catalysed by gluconolactonase: CLAFUR5_09084.
Step 7: L-Gulono-1,4-lactone => Ascorbate. L-Gulono-1,4-lactone + Oxygen <=> L-xylo-Hexulonolactone + Hydrogen peroxide (R03184, EC 1.1.3.8). Catalysed by L-gulonolactone oxidase: CLAFUR5_08886. Then: Ascorbate <=> L-xylo-Hexulonolactone (R00647). Non-enzymatic. Alternatively: L-Gulono-1,4-lactone + Oxygen <=> Ascorbate + Hydrogen peroxide (R10053, EC 1.1.3.8). Catalysed by L-gulonolactone oxidase: CLAFUR5_08886.

Tryptophan metabolism, tryptophan => kynurenine => 2-aminomuconate (module M00038, partly present):
Step 1: L-Tryptophan <=> L-Formylkynurenine. Reaction R00678 (CLAFUR5_00304, CLAFUR5_06900, CLAFUR5_12265), as in step 1 of module M00912.
Step 2: L-Formylkynurenine <=> L-Kynurenine. Reaction R01959. No gene is listed for this step.
Step 3: L-Kynurenine <=> 3-Hydroxy-L-kynurenine. Reaction R01960. No gene is listed for this step.
Step 4: 3-Hydroxy-L-kynurenine <=> 3-Hydroxyanthranilate. Reaction R02668 (CLAFUR5_06899), as in step 4 of module M00912.
Step 5: 3-Hydroxyanthranilate <=> 2-Amino-3-carboxymuconate semialdehyde. Reaction R02665 (CLAFUR5_07896), as in step 5 of module M00912.
Step 6: 2-Amino-3-carboxymuconate semialdehyde <=> 2-Aminomuconate semialdehyde. 2-Amino-3-carboxymuconate semialdehyde <=> 2-Aminomuconate semialdehyde + CO2 (R04323, EC 4.1.1.45). Catalysed by aminocarboxymuconate-semialdehyde decarboxylase: CLAFUR5_06153.
Step 7: 2-Aminomuconate semialdehyde <=> 2-Aminomuconate. 2-Aminomuconate semialdehyde + NAD+ + H2O <=> 2-Aminomuconate + H+ + NADH (R03889, EC 1.2.1.32). Catalysed by aminomuconate-semialdehyde dehydrogenase: CLAFUR5_06152, CLAFUR5_13443.

Ornithine-ammonia cycle (module M00978, partly present):
Step 1: Ammonia <=> L-Glutamine. ATP + L-Glutamate + Ammonia <=> ADP + Orthophosphate + L-Glutamine (R00253, EC 6.3.1.2). Catalysed by glutamine synthetase: CLAFUR5_01225, CLAFUR5_04402.
Step 2: L-Glutamine <=> Carbamoyl phosphate. 2 ATP + L-Glutamine + HCO3- + H2O <=> 2 ADP + Orthophosphate + L-Glutamate + Carbamoyl phosphate (R00575, EC 6.3.5.5). Catalysed by carbamoyl-phosphate synthase large subunit: CLAFUR5_08500; carbamoyl-phosphate synthase small subunit: CLAFUR5_06107.
Step 3: Carbamoyl phosphate <=> L-Citrulline. Reaction R01398 (CLAFUR5_13671), as in step 1 of module M00844.
Step 4: L-Citrulline <=> N-(L-Arginino)succinate. Reaction R01954 (CLAFUR5_10691), as in step 2 of module M00844.
Step 5: N-(L-Arginino)succinate <=> L-Arginine. Reaction R01086 (CLAFUR5_13440), as in step 3 of module M00844.
Step 6: L-Arginine <=> CO2 + Ammonia. Reaction R13308. No gene is listed for this step.

Coenzyme A biosynthesis, pantothenate => CoA (module M00120, partly present):
Step 1: Pantothenate <=> D-4'-Phosphopantothenate. ATP + Pantothenate <=> ADP + D-4'-Phosphopantothenate (R03018, EC 2.7.1.33). Catalysed by type II pantothenate kinase: CLAFUR5_10056.
Step 2: D-4'-Phosphopantothenate <=> (R)-4'-Phosphopantothenoyl-L-cysteine. ATP + D-4'-Phosphopantothenate + L-Cysteine <=> AMP + Diphosphate + (R)-4'-Phosphopantothenoyl-L-cysteine (R04230, EC 6.3.2.51). Catalysed by phosphopantothenate---cysteine ligase (ATP): CLAFUR5_14063.
Step 3: (R)-4'-Phosphopantothenoyl-L-cysteine <=> Pantetheine 4'-phosphate. (R)-4'-Phosphopantothenoyl-L-cysteine <=> Pantetheine 4'-phosphate + CO2 (R03269, EC 4.1.1.36). Catalysed by phosphopantothenoylcysteine decarboxylase: CLAFUR5_13817.
Step 4: Pantetheine 4'-phosphate <=> Dephospho-CoA. Reaction R03035. No gene is listed for this step.
Step 5: Dephospho-CoA <=> CoA. ATP + Dephospho-CoA <=> ADP + CoA (R00130, EC 2.7.1.24). Catalysed by dephospho-CoA kinase: CLAFUR5_07135.

beta-Oxidation, peroxisome, VLCFA (module M00861, partly present):
Step 1: (6Z,9Z,12Z,15Z,18Z,21Z)-Tetracosahexaenoyl-CoA => (2E,6Z,9Z,12Z,15Z,18Z,21Z)-Tetracosaheptaenoyl-CoA. (6Z,9Z,12Z,15Z,18Z,21Z)-Tetracosahexaenoyl-CoA + Oxygen <=> (2E,6Z,9Z,12Z,15Z,18Z,21Z)-Tetracosaheptaenoyl-CoA + Hydrogen peroxide (R07934, EC 1.3.3.6). Catalysed by acyl-CoA oxidase: CLAFUR5_01696, CLAFUR5_13467.
Step 2: (2E,6Z,9Z,12Z,15Z,18Z,21Z)-Tetracosaheptaenoyl-CoA => (3R,6Z,9Z,12Z,15Z,18Z,21Z)-3-Hydroxytetracosahexaenoyl-CoA. Reaction R07935. No gene is listed for this step.
Step 3: (3R,6Z,9Z,12Z,15Z,18Z,21Z)-3-Hydroxytetracosahexaenoyl-CoA => (6Z,9Z,12Z,15Z,18Z,21Z)-3-Oxotetracosahexaenoyl-CoA. Reaction R07936. No gene is listed for this step.
Step 4: (6Z,9Z,12Z,15Z,18Z,21Z)-3-Oxotetracosahexaenoyl-CoA => (4Z,7Z,10Z,13Z,16Z,19Z)-Docosahexaenoyl-CoA. (4Z,7Z,10Z,13Z,16Z,19Z)-Docosahexaenoyl-CoA + Acetyl-CoA <=> CoA + (6Z,9Z,12Z,15Z,18Z,21Z)-3-Oxotetracosahexaenoyl-CoA (R07937, EC 2.3.1.16, 2.3.1.176). Catalysed by acetyl-CoA acyltransferase 1: CLAFUR5_03053, CLAFUR5_05468, CLAFUR5_09937; sterol carrier protein 2: CLAFUR5_04441, CLAFUR5_06761, CLAFUR5_13933.
Step 5: New starting compound: (6Z,9Z,12Z,15Z,18Z)-Tetracosapentaenoyl-CoA => (2E,6Z,9Z,12Z,15Z,18Z)-Tetracosahexaenoyl-CoA. (6Z,9Z,12Z,15Z,18Z)-Tetracosapentaenoyl-CoA + Oxygen <=> (2E,6Z,9Z,12Z,15Z,18Z)-Tetracosahexaenoyl-CoA + Hydrogen peroxide (R07950, EC 1.3.3.6). Catalysed by acyl-CoA oxidase: CLAFUR5_01696, CLAFUR5_13467.
Step 6: (2E,6Z,9Z,12Z,15Z,18Z)-Tetracosahexaenoyl-CoA => (3R,6Z,9Z,12Z,15Z,18Z)-3-Hydroxytetracosapentaenoyl-CoA. Reaction R07951. No gene is listed for this step.
Step 7: (3R,6Z,9Z,12Z,15Z,18Z)-3-Hydroxytetracosapentaenoyl-CoA => (6Z,9Z,12Z,15Z,18Z)-3-Oxotetracosapentaenoyl-CoA. Reaction R07952. No gene is listed for this step.
Step 8: (6Z,9Z,12Z,15Z,18Z)-3-Oxotetracosapentaenoyl-CoA => (4Z,7Z,10Z,13Z,16Z)-Docosapentaenoyl-CoA. (4Z,7Z,10Z,13Z,16Z)-Docosapentaenoyl-CoA + Acetyl-CoA <=> CoA + (6Z,9Z,12Z,15Z,18Z)-3-Oxotetracosapentaenoyl-CoA (R07953, EC 2.3.1.16, 2.3.1.176). Catalysed by acetyl-CoA acyltransferase 1: CLAFUR5_03053, CLAFUR5_05468, CLAFUR5_09937; sterol carrier protein 2: CLAFUR5_04441, CLAFUR5_06761, CLAFUR5_13933.

Molybdenum cofactor biosynthesis, GTP => molybdenum cofactor (module M00880, partly present):
Step 1: GTP <=> (8S)-3',8-Cyclo-7,8-dihydroguanosine 5'-triphosphate. GTP + S-Adenosyl-L-methionine + Reduced acceptor <=> (8S)-3',8-Cyclo-7,8-dihydroguanosine 5'-triphosphate + 5'-Deoxyadenosine + L-Methionine + Acceptor (R09394, EC 4.1.99.22). Catalysed by GTP 3',8-cyclase: CLAFUR5_02963.
Step 2: (8S)-3',8-Cyclo-7,8-dihydroguanosine 5'-triphosphate <=> Precursor Z. Reaction R11372. No gene is listed for this step.
